One subsystem of Nitrosomonas_europaea_ATCC_19718_SEED_model (chaplenf/microBiome-v3.4), a genome-scale metabolic model of Nitrosomonas europaea ATCC 19718: 6 reactions and 8 genes.
The model file names no subsystems; reactions are grouped by the subsystem or pathway that their identifiers have in BiGG, VMH, KEGG or MetaCyc, so a group may be only a fragment of its pathway.

- NADP + L-Malate => NADPH + CO2 + Pyruvate in the cytosol. (S)-Malate:NADP+ oxidoreductase(oxaloacetate-decarboxylating) (EC 1.1.1.40), encoded by peg.424.
- H2O + ATP + Pyruvate => Phosphate + AMP + Phosphoenolpyruvate + H+ in the cytosol. ATP:pyruvate,water phosphotransferase (EC 2.7.9.2), encoded by peg.2255 or peg.2260.
- H2O + CO2 + Phosphoenolpyruvate => Phosphate + Oxaloacetate + 2 H+ in the cytosol. Orthophosphate:oxaloacetate carboxyl-lyase (phosphorylating) (EC 4.1.1.31), encoded by peg.572.
- 2 Cytochrome c3+ + D-Lactate <=> 2 Cytochrome c2+ + Pyruvate + 2 H+ in the cytosol. (R)-LactateNAD+ oxidoreductase (EC 1.1.1.28), encoded by peg.872 or peg.981.
- H2O + (R)-S-Lactoylglutathione => GSH + H+ + D-Lactate in the cytosol. S-(2-Hydroxyacyl)glutathione hydrolase (EC 3.1.2.6), encoded by peg.133.
- (R)-S-Lactoylglutathione <=> GSH + 2-Oxopropanal in the cytosol. (R)-S-Lactoylglutathione methylglyoxal-lyase (isomerizing) (EC 4.4.1.5), encoded by peg.1367.

Subsystem: Pyruvate metabolism